One subsystem of EMBL GEMs Streptococcus sanguinis SK36, a genome-scale metabolic model of Streptococcus sanguinis SK36: 6 reactions and 3 genes.
The model file names no subsystems; reactions are grouped by the subsystem or pathway that their identifiers have in BiGG, VMH, KEGG or MetaCyc, so a group may be only a fragment of its pathway.

reaction | equation | compartment | EC | gene rule | PMID
Mevalonate kinase  atp | ATP + R Mevalonate => ADP + H+ + R 5 Phosphomevalonate | cytosol | 2.7.1.36 | YP_001034340.1 | -
Phosphomevalonate kinase | ATP + R 5 Phosphomevalonate => ADP + R 5 Diphosphomevalonate | cytosol | 2.7.4.2 | YP_001034342.1 | -
Diphosphomevalonate decarboxylase | ATP + R 5 Diphosphomevalonate => ADP + CO2 + Isopentenyl diphosphate + Phosphate | cytosol | 4.1.1.33 | YP_001034341.1 | -
Mevalonate kinase  ctp | CTP + R Mevalonate => CDP + H+ + R 5 Phosphomevalonate | cytosol | 2.7.1.36 | YP_001034340.1 | -
Mevalonate kinase  gtp | GTP + R Mevalonate => GDP + H+ + R 5 Phosphomevalonate | cytosol | 2.7.1.36 | YP_001034340.1 | -
Mevalonate kinase  utp | UTP + R Mevalonate => H+ + UDP + R 5 Phosphomevalonate | cytosol | 2.7.1.36 | YP_001034340.1 | -

Genes: YP_001034341.1, YP_001034340.1, YP_001034342.1

Subsystem: Sterol Biosynthesis